Reduced_model_CF_ZeLa_P8_Bio146 (LewisLabUCSD/iCHO3K): TRANSPORT, EXTRACELLULAR (part 6 of 6)
Organism: an organism or community that the file does not name
876 reactions and 207 genes.

- ornithine [cytosol] + sodium [extracellular space] + l-threonine [extracellular space] => ornithine [extracellular space] + l-threonine [cytosol] + sodium [cytosol]. Y+LAT2 Utilized transport, encoded by Slc7a6 and Slc3a2.
- ornithine [extracellular space] + l-homoserine [cytosol] => ornithine [cytosol] + l-homoserine [extracellular space]. Amino Acid-Polyamine-Organocation (APC) TCDB:2.A.3.8.15, encoded by (Slc7a6 or Slc7a9) and Slc3a2.
- sodium [extracellular space] + l-threonine [extracellular space] <=> l-threonine [cytosol] + sodium [cytosol]. L-threonine via sodium symport, reversible, encoded by Slc6a15.
- l-threonine [cytosol] + l-serine [extracellular space] <=> l-serine [cytosol] + l-threonine [extracellular space]. Amino Acid-Polyamine-Organocation (APC) TCDB:2.A.3.8.1, encoded by Slc7a5.
- l-tryptophan [cytosol] + l-serine [extracellular space] <=> l-serine [cytosol] + l-tryptophan [extracellular space]. Amino Acid-Polyamine-Organocation (APC) TCDB:2.A.3.8.1, encoded by Slc7a5.
- l-tyrosine [cytosol] + l-serine [extracellular space] <=> l-serine [cytosol] + l-tyrosine [extracellular space]. Amino Acid-Polyamine-Organocation (APC) TCDB:2.A.3.8.1, encoded by Slc7a5.
- l-valine [cytosol] + l-serine [extracellular space] <=> l-serine [cytosol] + l-valine [extracellular space]. Amino Acid-Polyamine-Organocation (APC) TCDB:2.A.3.8.1, encoded by Slc7a5.
- l-serine [cytosol] + sodium [extracellular space] + l-tryptophan [extracellular space] => l-tryptophan [cytosol] + sodium [cytosol] + l-serine [extracellular space]. Y+LAT2 Utilized transport, encoded by Slc7a6 and Slc3a2.
- l-tryptophan [cytosol] + sodium [extracellular space] + l-serine [extracellular space] => l-serine [cytosol] + sodium [cytosol] + l-tryptophan [extracellular space]. Y+LAT2 Utilized transport, encoded by Slc7a6 and Slc3a2.
- l-serine [cytosol] + sodium [extracellular space] + l-tyrosine [extracellular space] => l-tyrosine [cytosol] + sodium [cytosol] + l-serine [extracellular space]. Y+LAT2 Utilized transport, encoded by Slc7a6 and Slc3a2.
- l-tyrosine [cytosol] + sodium [extracellular space] + l-serine [extracellular space] => l-serine [cytosol] + sodium [cytosol] + l-tyrosine [extracellular space]. Y+LAT2 Utilized transport, encoded by Slc7a6 and Slc3a2.
- l-serine [cytosol] + sodium [extracellular space] + l-proline [extracellular space] => l-proline [cytosol] + sodium [cytosol] + l-serine [extracellular space]. Y+LAT2 Utilized transport, encoded by Slc7a6 and Slc3a2.
- l-proline [cytosol] + l-tyrosine [extracellular space] <=> l-tyrosine [cytosol] + l-proline [extracellular space]. Amino Acid-Polyamine-Organocation (APC) TCDB:2.A.3.8.1, encoded by Slc7a5.
- l-valine [cytosol] + l-proline [extracellular space] <=> l-proline [cytosol] + l-valine [extracellular space]. Amino Acid-Polyamine-Organocation (APC) TCDB:2.A.3.8.1, encoded by Slc7a5 and Slc3a2.
- l-threonine [cytosol] + l-proline [extracellular space] <=> l-proline [cytosol] + l-threonine [extracellular space]. Amino Acid-Polyamine-Organocation (APC) TCDB:2.A.3.8.1, encoded by Slc7a5 and Slc3a2.
- l-proline [cytosol] + sodium [extracellular space] + l-serine [extracellular space] => l-serine [cytosol] + sodium [cytosol] + l-proline [extracellular space]. Y+LAT2 Utilized transport, encoded by Slc7a6 and Slc3a2.
- l-tryptophan [cytosol] + sodium [extracellular space] + l-proline [extracellular space] => l-proline [cytosol] + sodium [cytosol] + l-tryptophan [extracellular space]. Y+LAT2 Utilized transport, encoded by Slc7a6 and Slc3a2.
- l-proline [cytosol] + sodium [extracellular space] + l-tryptophan [extracellular space] => l-tryptophan [cytosol] + sodium [cytosol] + l-proline [extracellular space]. Y+LAT2 Utilized transport, encoded by Slc7a6 and Slc3a2.
- l-tyrosine [cytosol] + sodium [extracellular space] + l-proline [extracellular space] => l-proline [cytosol] + sodium [cytosol] + l-tyrosine [extracellular space]. Y+LAT2 Utilized transport, encoded by Slc7a6 and Slc3a2.
- l-proline [cytosol] + sodium [extracellular space] + l-tyrosine [extracellular space] => l-tyrosine [cytosol] + sodium [cytosol] + l-proline [extracellular space]. Y+LAT2 Utilized transport, encoded by Slc7a6 and Slc3a2.
- l-valine [cytosol] + sodium [extracellular space] + l-proline [extracellular space] => l-proline [cytosol] + sodium [cytosol] + l-valine [extracellular space]. Y+LAT2 Utilized transport, encoded by Slc7a6 and Slc3a2.
- l-proline [cytosol] + sodium [extracellular space] + l-valine [extracellular space] => l-valine [cytosol] + sodium [cytosol] + l-proline [extracellular space]. Y+LAT2 Utilized transport, encoded by Slc7a6 and Slc3a2.
- l-threonine [cytosol] + sodium [extracellular space] + l-proline [extracellular space] => l-proline [cytosol] + sodium [cytosol] + l-threonine [extracellular space]. Y+LAT2 Utilized transport, encoded by Slc7a6 and Slc3a2.
- l-proline [cytosol] + sodium [extracellular space] + l-threonine [extracellular space] => l-threonine [cytosol] + sodium [cytosol] + l-proline [extracellular space]. Y+LAT2 Utilized transport, encoded by Slc7a6 and Slc3a2.
- l-threonine [cytosol] + l-tryptophan [extracellular space] <=> l-tryptophan [cytosol] + l-threonine [extracellular space]. Amino Acid-Polyamine-Organocation (APC) TCDB:2.A.3.8.1, encoded by Slc7a5.
- sodium [extracellular space] + l-threonine [extracellular space] => l-threonine [cytosol] + sodium [cytosol]. L-threonine via sodium symport, encoded by Slc38a1 or Slc38a2 or Slc38a4.
- l-threonine [cytosol] + l-tyrosine [extracellular space] <=> l-tyrosine [cytosol] + l-threonine [extracellular space]. Amino Acid-Polyamine-Organocation (APC) TCDB:2.A.3.8.1, encoded by Slc7a5.
- l-threonine [cytosol] + l-valine [extracellular space] <=> l-valine [cytosol] + l-threonine [extracellular space]. Amino Acid-Polyamine-Organocation (APC) TCDB:2.A.3.8.1, encoded by Slc7a5 and Slc3a2.
- l-tryptophan [cytosol] + sodium [extracellular space] + l-threonine [extracellular space] => l-threonine [cytosol] + sodium [cytosol] + l-tryptophan [extracellular space]. Y+LAT2 Utilized transport, encoded by Slc7a6 and Slc3a2.
- l-threonine [cytosol] + sodium [extracellular space] + l-tryptophan [extracellular space] => l-tryptophan [cytosol] + sodium [cytosol] + l-threonine [extracellular space]. Y+LAT2 Utilized transport, encoded by Slc7a6 and Slc3a2.
- l-tyrosine [cytosol] + sodium [extracellular space] + l-threonine [extracellular space] => l-threonine [cytosol] + sodium [cytosol] + l-tyrosine [extracellular space]. Y+LAT2 Utilized transport, encoded by Slc7a6 and Slc3a2.
- l-threonine [cytosol] + sodium [extracellular space] + l-phenylalanine [extracellular space] => l-phenylalanine [cytosol] + sodium [cytosol] + l-threonine [extracellular space]. Y+LAT2 Utilized transport, encoded by Slc7a6 and Slc3a2.
- l-valine [cytosol] + sodium [extracellular space] + l-threonine [extracellular space] => l-threonine [cytosol] + sodium [cytosol] + l-valine [extracellular space]. Y+LAT2 Utilized transport, encoded by Slc7a6 and Slc3a2.
- l-threonine [cytosol] + sodium [extracellular space] + l-tyrosine [extracellular space] => l-tyrosine [cytosol] + sodium [cytosol] + l-threonine [extracellular space]. Y+LAT2 Utilized transport, encoded by Slc7a6 and Slc3a2.
- l-tyrosine [cytosol] + l-tryptophan [extracellular space] <=> l-tryptophan [cytosol] + l-tyrosine [extracellular space]. Amino Acid-Polyamine-Organocation (APC) TCDB:2.A.3.8.1, encoded by Slc7a5.
- l-valine [cytosol] + l-tryptophan [extracellular space] <=> l-tryptophan [cytosol] + l-valine [extracellular space]. Amino Acid-Polyamine-Organocation (APC) TCDB:2.A.3.8.1, encoded by Slc7a5.
- l-tryptophan [cytosol] + sodium [extracellular space] + l-tyrosine [extracellular space] => l-tyrosine [cytosol] + sodium [cytosol] + l-tryptophan [extracellular space]. Y+LAT2 Utilized transport, encoded by Slc7a6 and Slc3a2.
- l-tyrosine [cytosol] + sodium [extracellular space] + l-tryptophan [extracellular space] => l-tryptophan [cytosol] + sodium [cytosol] + l-tyrosine [extracellular space]. Y+LAT2 Utilized transport, encoded by Slc7a6 and Slc3a2.
- l-tryptophan [cytosol] + sodium [extracellular space] + l-valine [extracellular space] => l-valine [cytosol] + sodium [cytosol] + l-tryptophan [extracellular space]. Y+LAT2 Utilized transport, encoded by Slc7a6 and Slc3a2.
- l-valine [cytosol] + sodium [extracellular space] + l-tryptophan [extracellular space] => l-tryptophan [cytosol] + sodium [cytosol] + l-valine [extracellular space]. Y+LAT2 Utilized transport, encoded by Slc7a6 and Slc3a2.
- sodium [extracellular space] + l-valine [extracellular space] <=> l-valine [cytosol] + sodium [cytosol]. L-valine transport in via sodium symport, encoded by Slc6a15 or Slc6a17 or Slc6a18 or Slc6a19.
- l-valine [cytosol] + l-tyrosine [extracellular space] <=> l-tyrosine [cytosol] + l-valine [extracellular space]. Amino Acid-Polyamine-Organocation (APC) TCDB:2.A.3.8.1, encoded by Slc7a5.
- l-tyrosine [cytosol] + sodium [extracellular space] + l-valine [extracellular space] => l-valine [cytosol] + sodium [cytosol] + l-tyrosine [extracellular space]. Y+LAT2 Utilized transport, encoded by Slc7a6 and Slc3a2.
- l-valine [cytosol] + sodium [extracellular space] + l-tyrosine [extracellular space] => l-tyrosine [cytosol] + sodium [cytosol] + l-valine [extracellular space]. Y+LAT2 Utilized transport, encoded by Slc7a6 and Slc3a2.
- l-serine [cytosol] + sodium [extracellular space] + l-valine [extracellular space] => l-valine [cytosol] + sodium [cytosol] + l-serine [extracellular space]. Y+LAT2 Utilized transport, encoded by Slc7a6 and Slc3a2.
- l-valine [cytosol] + sodium [extracellular space] + l-serine [extracellular space] => l-serine [cytosol] + sodium [cytosol] + l-valine [extracellular space]. Y+LAT2 Utilized transport, encoded by Slc7a6 and Slc3a2.
- l-threonine [cytosol] + sodium [extracellular space] + l-valine [extracellular space] => l-valine [cytosol] + sodium [cytosol] + l-threonine [extracellular space]. Y+LAT2 Utilized transport, encoded by Slc7a6 and Slc3a2.
- l-valine [cytosol] + l-lysinium(1+) [extracellular space] => l-lysinium(1+) [cytosol] + l-valine [extracellular space]. Amino Acid-Polyamine-Organocation (APC) TCDB:2.A.3.8.15, encoded by (Slc7a6 or Slc7a9) and Slc3a2.
- l-valine [cytosol] + l-argininium(1+) [extracellular space] => l-argininium(1+) [cytosol] + l-valine [extracellular space]. Amino Acid-Polyamine-Organocation (APC) TCDB:2.A.3.8.15, encoded by (Slc7a6 or Slc7a9) and Slc3a2.
- l-threonine [cytosol] + l-lysinium(1+) [extracellular space] => l-lysinium(1+) [cytosol] + l-threonine [extracellular space]. Amino Acid-Polyamine-Organocation (APC) TCDB:2.A.3.8.15, encoded by (Slc7a6 or Slc7a9) and Slc3a2.
- l-threonine [cytosol] + l-argininium(1+) [extracellular space] => l-argininium(1+) [cytosol] + l-threonine [extracellular space]. Amino Acid-Polyamine-Organocation (APC) TCDB:2.A.3.8.15, encoded by (Slc7a6 or Slc7a9) and Slc3a2.
- H+ [extracellular space] + calcium [cytosol] => H+ [cytosol] + calcium [extracellular space]. calcium (Ca+2) transport out via proton antiport (periplasm), encoded by Letm1.
- ammonium [extracellular space] + 4 sodium [cytosol] + calcium [extracellular space] <=> ammonium [cytosol] + 4 sodium [extracellular space] + calcium [cytosol]. Na+/Ca2+-NH4+ exchange, encoded by Slc24a1 or Slc24a2 or Slc24a3 or Slc24a4 or Slc24a5.
- atp c10h12n5o13p3 [cytosol] + h2o [cytosol] + 2 calcium [cytosol] => phosphate [cytosol] + H+ [extracellular space] + adp c10h12n5o10p2 [cytosol] + 2 calcium [extracellular space]. Ca ATPase, encoded by Atp2b2 or Atp2b4 or Atp2b1 or Atp2b3.
- atp c10h12n5o13p3 [cytosol] + h2o [cytosol] + coprostanol [cytosol] => H+ [cytosol] + phosphate [cytosol] + adp c10h12n5o10p2 [cytosol] + coprostanol [extracellular space]. Coprostanol ABC bile acid transporter, encoded by Abcc3 or Abcb11 or Abcc2 or Abcc4.
- 2 sodium [extracellular space] + coprostanol [extracellular space] => 2 sodium [cytosol] + coprostanol [cytosol]. Coprostanol transport via sodium cotransport, encoded by Slc10a1 or Slc10a2.
- 2 sodium [extracellular space] + creatine cytosol [extracellular space] <=> creatine cytosol [cytosol] + 2 sodium [cytosol]. Creatine transport (sodium symport) (2:1), encoded by Slc6a8.
- creatine cytosol [cytosol] <=> creatine cytosol [extracellular space]. Neurotransmitter:Sodium Symporter (NSS) TCDB:2.A.22.3.4, encoded by Slc6a8.
- copper [extracellular space] => copper [cytosol]. Copper transport (uniport), encoded by Slc31a2 or Slc31a1.
- atp c10h12n5o13p3 [cytosol] + h2o [cytosol] + copper [cytosol] => phosphate [cytosol] + H+ [extracellular space] + adp c10h12n5o10p2 [cytosol] + copper [extracellular space]. Copper ATPase, golgi, encoded by Atp7a or Atp7b.
- l-glutamate(1-) [cytosol] + l-cystine [extracellular space] <=> l-cystine [cytosol] + l-glutamate(1-) [extracellular space]. L-cystine/L-glutamate exchanger, encoded by Slc7a11 and Slc3a2.
- l-glutamate(1-) [extracellular space] + sodium [extracellular space] => l-glutamate(1-) [cytosol] + sodium [cytosol]. Glutamate extracellular major facillitator, encoded by Slc38a6.
- atp c10h12n5o13p3 [cytosol] + h2o [cytosol] + l-glutamate(1-) [cytosol] => H+ [cytosol] + phosphate [cytosol] + adp c10h12n5o10p2 [cytosol] + l-glutamate(1-) [extracellular space]. L-glutamate secretion via secretory vesicle (ATP driven) (EC 3.6.3.21), no gene assigned.
- H+ [extracellular space] + dopaminium(1+) [extracellular space] <=> H+ [cytosol] + dopaminium(1+) [cytosol]. Dopa Transport by Ent4, encoded by Slc29a3 or Slc29a4.
- 2 atp c10h12n5o13p3 [cytosol] + 2 h2o [cytosol] + 3 dopaminium(1+) [cytosol] => 2 H+ [cytosol] + 2 phosphate [cytosol] + 2 adp c10h12n5o10p2 [cytosol] + 3 dopaminium(1+) [extracellular space]. Dopamine secretion via secretory vesicle (ATP driven), encoded by Slc18a1 or Slc18a2.
- eicosatetranoic acid [extracellular space] <=> eicosatetranoic acid [cytosol]. fatty acid transport via diffusion, encoded by Slc27a1 or Slc27a2 or Slc27a3 or Slc27a4 or Slc27a5 or Slc27a6.
- atp c10h12n5o13p3 [cytosol] + h2o [cytosol] + eicosatetranoic acid [cytosol] => H+ [cytosol] + phosphate [cytosol] + adp c10h12n5o10p2 [cytosol] + eicosatetranoic acid [extracellular space]. HMR 0359, encoded by Abca1.
- elaidic acid [extracellular space] <=> elaidic acid [cytosol]. fatty acid transport via diffusion, encoded by Slc27a1 or Slc27a2 or Slc27a3 or Slc27a4 or Slc27a5 or Slc27a6.
- atp c10h12n5o13p3 [cytosol] + h2o [cytosol] + elaidic acid [cytosol] => H+ [cytosol] + phosphate [cytosol] + adp c10h12n5o10p2 [cytosol] + elaidic acid [extracellular space]. ATP-binding Cassette (ABC) TCDB:3.A.1.211.1, encoded by Abca1.
- sodium [cytosol] + nervonic acid [cytosol] <=> sodium [extracellular space] + nervonic acid [extracellular space]. fatty acid electroneutral transport, encoded by Slc27a3 or Slc27a4 or Slc27a1 or Slc27a2 or Slc27a5 or Slc27a6.
- atp c10h12n5o13p3 [cytosol] + h2o [cytosol] + nervonic acid [extracellular space] => H+ [cytosol] + phosphate [cytosol] + adp c10h12n5o10p2 [cytosol] + nervonic acid [cytosol]. Transport of 15-Tetracosenoate, Diffusion, encoded by Slc27a1 or Slc27a2 or Slc27a3 or Slc27a4 or Slc27a5 or Slc27a6.
- atp c10h12n5o13p3 [cytosol] + h2o [cytosol] + sulfochenodeoxycholate [cytosol] => H+ [cytosol] + phosphate [cytosol] + adp c10h12n5o10p2 [cytosol] + sulfochenodeoxycholate [extracellular space]. Transport of Bile Acid, Sulfochenodeoxycholate, Active Transport, encoded by Abcc3 or Abcc4 or Abcc2 or Abcg2.
- 2 sodium [extracellular space] + sulfochenodeoxycholate [extracellular space] => 2 sodium [cytosol] + sulfochenodeoxycholate [cytosol]. Glycoside-Pentoside-Hexuronide (GPH):Cation Symporter TCDB:2.A.28.1.1, encoded by Slc10a1.
- tridecanoic acid [extracellular space] <=> tridecanoic acid [cytosol]. HMR 0191, encoded by Slc27a6 or Fabp3 or Slc27a1 or Cd36 or Slc27a3 or LOC100754451 or Fabp1 or Fabp7 or Fabp5 or Slc27a4 or Fabp6 or Fabp4 or Fabp12 or Fabp9.
- atp c10h12n5o13p3 [cytosol] + h2o [cytosol] + tridecanoic acid [cytosol] => H+ [cytosol] + phosphate [cytosol] + adp c10h12n5o10p2 [cytosol] + tridecanoic acid [extracellular space]. HMR 0194, encoded by Abca1.
- 7z-tetradecenoic acid [extracellular space] <=> 7z-tetradecenoic acid [cytosol]. HMR 0203, encoded by Slc27a6 or Fabp3 or Slc27a1 or Cd36 or Slc27a3 or LOC100754451 or Fabp1 or Fabp7 or Fabp5 or Slc27a4 or Fabp6 or Fabp4 or Fabp12 or Fabp9.
- atp c10h12n5o13p3 [cytosol] + h2o [cytosol] + 7z-tetradecenoic acid [cytosol] => H+ [cytosol] + phosphate [cytosol] + adp c10h12n5o10p2 [cytosol] + 7z-tetradecenoic acid [extracellular space]. HMR 0207, encoded by Abca1.
- 5z-tetradecenoic acid [extracellular space] <=> 5z-tetradecenoic acid [cytosol]. HMR 0208, encoded by Slc27a6 or Fabp3 or Slc27a1 or Cd36 or Slc27a3 or LOC100754451 or Fabp1 or Fabp7 or Fabp5 or Slc27a4 or Fabp6 or Fabp4 or Fabp12 or Fabp9.
- atp c10h12n5o13p3 [cytosol] + h2o [cytosol] + 5z-tetradecenoic acid [cytosol] => H+ [cytosol] + phosphate [cytosol] + adp c10h12n5o10p2 [cytosol] + 5z-tetradecenoic acid [extracellular space]. HMR 0211, encoded by Abca1.
- 7z-hexadecenoic acid [extracellular space] <=> 7z-hexadecenoic acid [cytosol]. HMR 0232, encoded by Slc27a6 or Fabp3 or Slc27a1 or Cd36 or Slc27a3 or LOC100754451 or Fabp1 or Fabp7 or Fabp5 or Slc27a4 or Fabp6 or Fabp4 or Fabp12 or Fabp9.
- atp c10h12n5o13p3 [cytosol] + h2o [cytosol] + 7z-hexadecenoic acid [cytosol] => H+ [cytosol] + phosphate [cytosol] + adp c10h12n5o10p2 [cytosol] + 7z-hexadecenoic acid [extracellular space]. HMR 0235, encoded by Abca1.
- 10z-heptadecenoic acid [extracellular space] <=> 10z-heptadecenoic acid [cytosol]. HMR 0240, encoded by Slc27a6 or Fabp3 or Slc27a1 or Cd36 or Slc27a3 or LOC100754451 or Fabp1 or Fabp7 or Fabp5 or Slc27a4 or Fabp6 or Fabp4 or Fabp12 or Fabp9.
- atp c10h12n5o13p3 [cytosol] + h2o [cytosol] + 10z-heptadecenoic acid [cytosol] => H+ [cytosol] + phosphate [cytosol] + adp c10h12n5o10p2 [cytosol] + 10z-heptadecenoic acid [extracellular space]. HMR 0243, encoded by Abca1.
- 9z-heptadecenoic acid [extracellular space] <=> 9z-heptadecenoic acid [cytosol]. HMR 0244, encoded by Slc27a6 or Fabp3 or Slc27a1 or Cd36 or Slc27a3 or LOC100754451 or Fabp1 or Fabp7 or Fabp5 or Slc27a4 or Fabp6 or Fabp4 or Fabp12 or Fabp9.
- atp c10h12n5o13p3 [cytosol] + h2o [cytosol] + 9z-heptadecenoic acid [cytosol] => H+ [cytosol] + phosphate [cytosol] + adp c10h12n5o10p2 [cytosol] + 9z-heptadecenoic acid [extracellular space]. HMR 0247, encoded by Abca1.
- 13z-octadecenoic acid [extracellular space] <=> 13z-octadecenoic acid [cytosol]. HMR 0254, encoded by Slc27a6 or Fabp3 or Slc27a1 or Cd36 or Slc27a3 or LOC100754451 or Fabp1 or Fabp7 or Fabp5 or Slc27a4 or Fabp6 or Fabp4 or Fabp12 or Fabp9.
- atp c10h12n5o13p3 [cytosol] + h2o [cytosol] + 13z-octadecenoic acid [cytosol] => H+ [cytosol] + phosphate [cytosol] + adp c10h12n5o10p2 [cytosol] + 13z-octadecenoic acid [extracellular space]. HMR 0257, encoded by Abca1.
- 7z-octadecenoic acid [extracellular space] <=> 7z-octadecenoic acid [cytosol]. HMR 0270, encoded by Slc27a6 or Fabp3 or Slc27a1 or Cd36 or Slc27a3 or LOC100754451 or Fabp1 or Fabp7 or Fabp5 or Slc27a4 or Fabp6 or Fabp4 or Fabp12 or Fabp9.
- atp c10h12n5o13p3 [cytosol] + h2o [cytosol] + 7z-octadecenoic acid [cytosol] => H+ [cytosol] + phosphate [cytosol] + adp c10h12n5o10p2 [cytosol] + 7z-octadecenoic acid [extracellular space]. HMR 0273, encoded by Abca1.
- nonadecanoic acid [extracellular space] <=> nonadecanoic acid [cytosol]. HMR 0278, encoded by Slc27a6 or Fabp3 or Slc27a1 or Cd36 or Slc27a3 or LOC100754451 or Fabp1 or Fabp7 or Fabp5 or Slc27a4 or Fabp6 or Fabp4 or Fabp12 or Fabp9.
- atp c10h12n5o13p3 [cytosol] + h2o [cytosol] + nonadecanoic acid [cytosol] => H+ [cytosol] + phosphate [cytosol] + adp c10h12n5o10p2 [cytosol] + nonadecanoic acid [extracellular space]. HMR 0281, encoded by Abca1.
- 13z-eicosenoic acid [extracellular space] <=> 13z-eicosenoic acid [cytosol]. HMR 0288, encoded by Slc27a6 or Fabp3 or Slc27a1 or Cd36 or Slc27a3 or LOC100754451 or Fabp1 or Fabp7 or Fabp5 or Slc27a4 or Fabp6 or Fabp4 or Fabp12 or Fabp9.
- atp c10h12n5o13p3 [cytosol] + h2o [cytosol] + 13z-eicosenoic acid [cytosol] => H+ [cytosol] + phosphate [cytosol] + adp c10h12n5o10p2 [cytosol] + 13z-eicosenoic acid [extracellular space]. HMR 0291, encoded by Abca1.
- 9z-eicosenoic acid [extracellular space] <=> 9z-eicosenoic acid [cytosol]. HMR 0296, encoded by Slc27a6 or Fabp3 or Slc27a1 or Cd36 or Slc27a3 or LOC100754451 or Fabp1 or Fabp7 or Fabp5 or Slc27a4 or Fabp6 or Fabp4 or Fabp12 or Fabp9.
- atp c10h12n5o13p3 [cytosol] + h2o [cytosol] + 9z-eicosenoic acid [cytosol] => H+ [cytosol] + phosphate [cytosol] + adp c10h12n5o10p2 [cytosol] + 9z-eicosenoic acid [extracellular space]. HMR 0299, encoded by Abca1.
- 8z,11z-eicosadienoic acid [extracellular space] <=> 8z,11z-eicosadienoic acid [cytosol]. HMR 0300, encoded by Slc27a6 or Fabp3 or Slc27a1 or Cd36 or Slc27a3 or LOC100754451 or Fabp1 or Fabp7 or Fabp5 or Slc27a4 or Fabp6 or Fabp4 or Fabp12 or Fabp9.
- atp c10h12n5o13p3 [cytosol] + h2o [cytosol] + 8z,11z-eicosadienoic acid [cytosol] => H+ [cytosol] + phosphate [cytosol] + adp c10h12n5o10p2 [cytosol] + 8z,11z-eicosadienoic acid [extracellular space]. HMR 0303, encoded by Abca1.
- 5z,8z,11z-eicosatrienoic acid [extracellular space] <=> 5z,8z,11z-eicosatrienoic acid [cytosol]. HMR 0304, encoded by Slc27a6 or Fabp3 or Slc27a1 or Cd36 or Slc27a3 or LOC100754451 or Fabp1 or Fabp7 or Fabp5 or Slc27a4 or Fabp6 or Fabp4 or Fabp12 or Fabp9.
- atp c10h12n5o13p3 [cytosol] + h2o [cytosol] + 5z,8z,11z-eicosatrienoic acid [cytosol] => H+ [cytosol] + phosphate [cytosol] + adp c10h12n5o10p2 [cytosol] + 5z,8z,11z-eicosatrienoic acid [extracellular space]. HMR 0307, encoded by Abca1.
- heneicosanoic acid [extracellular space] <=> heneicosanoic acid [cytosol]. HMR 0308, encoded by Slc27a6 or Fabp3 or Slc27a1 or Cd36 or Slc27a3 or LOC100754451 or Fabp1 or Fabp7 or Fabp5 or Slc27a4 or Fabp6 or Fabp4 or Fabp12 or Fabp9.
- atp c10h12n5o13p3 [cytosol] + h2o [cytosol] + heneicosanoic acid [cytosol] => H+ [cytosol] + phosphate [cytosol] + adp c10h12n5o10p2 [cytosol] + heneicosanoic acid [extracellular space]. HMR 0311, encoded by Abca1.
- 11z-docosenoic acid [extracellular space] <=> 11z-docosenoic acid [cytosol]. HMR 0322, encoded by Slc27a6 or Fabp3 or Slc27a1 or Cd36 or Slc27a3 or LOC100754451 or Fabp1 or Fabp7 or Fabp5 or Slc27a4 or Fabp6 or Fabp4 or Fabp12 or Fabp9.
- atp c10h12n5o13p3 [cytosol] + h2o [cytosol] + 11z-docosenoic acid [cytosol] => H+ [cytosol] + phosphate [cytosol] + adp c10h12n5o10p2 [cytosol] + 11z-docosenoic acid [extracellular space]. HMR 0325, encoded by Abca1.
- tricosanoic acid [extracellular space] <=> tricosanoic acid [cytosol]. HMR 0326, encoded by Slc27a6 or Fabp3 or Slc27a1 or Cd36 or Slc27a3 or LOC100754451 or Fabp1 or Fabp7 or Fabp5 or Slc27a4 or Fabp6 or Fabp4 or Fabp12 or Fabp9.
- atp c10h12n5o13p3 [cytosol] + h2o [cytosol] + tricosanoic acid [cytosol] => H+ [cytosol] + phosphate [cytosol] + adp c10h12n5o10p2 [cytosol] + tricosanoic acid [extracellular space]. HMR 0329, encoded by Abca1.
- 17z-hexacosenoic acid [extracellular space] <=> 17z-hexacosenoic acid [cytosol]. HMR 0344, encoded by Slc27a6 or Fabp3 or Slc27a1 or Cd36 or Slc27a3 or LOC100754451 or Fabp1 or Fabp7 or Fabp5 or Slc27a4 or Fabp6 or Fabp4 or Fabp12 or Fabp9.
- atp c10h12n5o13p3 [cytosol] + h2o [cytosol] + 17z-hexacosenoic acid [cytosol] => H+ [cytosol] + phosphate [cytosol] + adp c10h12n5o10p2 [cytosol] + 17z-hexacosenoic acid [extracellular space]. HMR 0347, encoded by Abca1.
- 11z,14z,17z-eicosatrienoic acid [extracellular space] <=> 11z,14z,17z-eicosatrienoic acid [cytosol]. HMR 0380, encoded by Slc27a6 or Fabp3 or Slc27a1 or Cd36 or Slc27a3 or LOC100754451 or Fabp1 or Fabp7 or Fabp5 or Slc27a4 or Fabp6 or Fabp4 or Fabp12 or Fabp9.
- atp c10h12n5o13p3 [cytosol] + h2o [cytosol] + 11z,14z,17z-eicosatrienoic acid [cytosol] => H+ [cytosol] + phosphate [cytosol] + adp c10h12n5o10p2 [cytosol] + 11z,14z,17z-eicosatrienoic acid [extracellular space]. HMR 0383, encoded by Abca1.
- 13z,16z,19z-docosatrienoic acid [extracellular space] <=> 13z,16z,19z-docosatrienoic acid [cytosol]. HMR 0384, encoded by Slc27a6 or Fabp3 or Slc27a1 or Cd36 or Slc27a3 or LOC100754451 or Fabp1 or Fabp7 or Fabp5 or Slc27a4 or Fabp6 or Fabp4 or Fabp12 or Fabp9.
- atp c10h12n5o13p3 [cytosol] + h2o [cytosol] + 13z,16z,19z-docosatrienoic acid [cytosol] => H+ [cytosol] + phosphate [cytosol] + adp c10h12n5o10p2 [cytosol] + 13z,16z,19z-docosatrienoic acid [extracellular space]. HMR 0387, encoded by Abca1.
- 10z,13z,16z,19z-docosatetraenoic acid [extracellular space] <=> 10z,13z,16z,19z-docosatetraenoic acid [cytosol]. HMR 0388, encoded by Slc27a6 or Fabp3 or Slc27a1 or Cd36 or Slc27a3 or LOC100754451 or Fabp1 or Fabp7 or Fabp5 or Slc27a4 or Fabp6 or Fabp4 or Fabp12 or Fabp9.
- atp c10h12n5o13p3 [cytosol] + h2o [cytosol] + 10z,13z,16z,19z-docosatetraenoic acid [cytosol] => H+ [cytosol] + phosphate [cytosol] + adp c10h12n5o10p2 [cytosol] + 10z,13z,16z,19z-docosatetraenoic acid [extracellular space]. HMR 0391, encoded by Abca1.
- 12z,15z,18z,21z-tetracosatetraenoic acid [extracellular space] <=> 12z,15z,18z,21z-tetracosatetraenoic acid [cytosol]. HMR 0392, encoded by Slc27a6 or Fabp3 or Slc27a1 or Cd36 or Slc27a3 or LOC100754451 or Fabp1 or Fabp7 or Fabp5 or Slc27a4 or Fabp6 or Fabp4 or Fabp12 or Fabp9.
- atp c10h12n5o13p3 [cytosol] + h2o [cytosol] + 12z,15z,18z,21z-tetracosatetraenoic acid [cytosol] => H+ [cytosol] + phosphate [cytosol] + adp c10h12n5o10p2 [cytosol] + 12z,15z,18z,21z-tetracosatetraenoic acid [extracellular space]. HMR 0395, encoded by Abca1.
- 11z,14z-eicosadienoic acid [extracellular space] <=> 11z,14z-eicosadienoic acid [cytosol]. HMR 0428, encoded by Slc27a6 or Fabp3 or Slc27a1 or Cd36 or Slc27a3 or LOC100754451 or Fabp1 or Fabp7 or Fabp5 or Slc27a4 or Fabp6 or Fabp4 or Fabp12 or Fabp9.
- atp c10h12n5o13p3 [cytosol] + h2o [cytosol] + 11z,14z-eicosadienoic acid [cytosol] => H+ [cytosol] + phosphate [cytosol] + adp c10h12n5o10p2 [cytosol] + 11z,14z-eicosadienoic acid [extracellular space]. HMR 0431, encoded by Abca1.
- 13z,16z-docosadienoic acid [extracellular space] <=> 13z,16z-docosadienoic acid [cytosol]. HMR 0432, encoded by Slc27a6 or Fabp3 or Slc27a1 or Cd36 or Slc27a3 or LOC100754451 or Fabp1 or Fabp7 or Fabp5 or Slc27a4 or Fabp6 or Fabp4 or Fabp12 or Fabp9.
- atp c10h12n5o13p3 [cytosol] + h2o [cytosol] + 13z,16z-docosadienoic acid [cytosol] => H+ [cytosol] + phosphate [cytosol] + adp c10h12n5o10p2 [cytosol] + 13z,16z-docosadienoic acid [extracellular space]. HMR 0435, encoded by Abca1.
- 10z,13z,16z-docosatriynoic acid [extracellular space] <=> 10z,13z,16z-docosatriynoic acid [cytosol]. HMR 0436, encoded by Slc27a6 or Fabp3 or Slc27a1 or Cd36 or Slc27a3 or LOC100754451 or Fabp1 or Fabp7 or Fabp5 or Slc27a4 or Fabp6 or Fabp4 or Fabp12 or Fabp9.
- atp c10h12n5o13p3 [cytosol] + h2o [cytosol] + 10z,13z,16z-docosatriynoic acid [cytosol] => H+ [cytosol] + phosphate [cytosol] + adp c10h12n5o10p2 [cytosol] + 10z,13z,16z-docosatriynoic acid [extracellular space]. HMR 0439, encoded by Abca1.
- atp c10h12n5o13p3 [cytosol] + h2o [cytosol] + isochenodeoxycholic acid; 3beta,7alpha-dihydroxy-5beta-cholanic acid [cytosol] => H+ [cytosol] + phosphate [cytosol] + adp c10h12n5o10p2 [cytosol] + isochenodeoxycholic acid; 3beta,7alpha-dihydroxy-5beta-cholanic acid [extracellular space]. Isochenodeoxycholic acid ABC bile acid transporter, encoded by Abcc3 or Abcb11 or Abcc2 or Abcc4.
- 2 sodium [extracellular space] + isochenodeoxycholic acid; 3beta,7alpha-dihydroxy-5beta-cholanic acid [extracellular space] => 2 sodium [cytosol] + isochenodeoxycholic acid; 3beta,7alpha-dihydroxy-5beta-cholanic acid [cytosol]. Isochenodeoxycholic acid transport via sodium cotransport, encoded by Slc10a1 or Slc10a2.
- atp c10h12n5o13p3 [cytosol] + h2o [cytosol] + isochenodeoxycholic acid; 3beta,7alpha,12alpha-trihydroxy-5beta-cholanic acid [cytosol] => H+ [cytosol] + phosphate [cytosol] + adp c10h12n5o10p2 [cytosol] + isochenodeoxycholic acid; 3beta,7alpha,12alpha-trihydroxy-5beta-cholanic acid [extracellular space]. Isocholic acid ABC bile acid transporter, encoded by Abcc3 or Abcb11 or Abcc2 or Abcc4.
- 2 sodium [extracellular space] + isochenodeoxycholic acid; 3beta,7alpha,12alpha-trihydroxy-5beta-cholanic acid [extracellular space] => 2 sodium [cytosol] + isochenodeoxycholic acid; 3beta,7alpha,12alpha-trihydroxy-5beta-cholanic acid [cytosol]. Isocholic acid transport via sodium cotransport, encoded by Slc10a1 or Slc10a2.
- magnesium [extracellular space] => magnesium [cytosol]. Mg influx via ion channel, encoded by Trpm6 or Trpm7.
- sodium [extracellular space] + magnesium [cytosol] => sodium [cytosol] + magnesium [extracellular space]. magnesium efflux, sodium dependent, encoded by Slc41a1.
- atp c10h12n5o13p3 [cytosol] + h2o [cytosol] + 5,10-methylenetetrahydrofolate [cytosol] => H+ [cytosol] + phosphate [cytosol] + adp c10h12n5o10p2 [cytosol] + 5,10-methylenetetrahydrofolate [extracellular space]. Transport by ABCa11 into Extracellular Space, encoded by Abcc1 or Abcc2 or Abcc5 or Abcg2.
- 5,10-methylenetetrahydrofolate [extracellular space] => 5,10-methylenetetrahydrofolate [cytosol]. Transport by Folr into Extracellular Space, encoded by Folr1.
- atp c10h12n5o13p3 [cytosol] + h2o [cytosol] + protoheme c34h30fen4o4 [cytosol] => H+ [cytosol] + phosphate [cytosol] + adp c10h12n5o10p2 [cytosol] + protoheme c34h30fen4o4 [extracellular space]. Heme Transport by ABCg2, encoded by Abcg2.
- protoheme c34h30fen4o4 [extracellular space] <=> protoheme c34h30fen4o4 [cytosol]. heme transport, encoded by Slc46a1 or Lrp1 or Slc48a1 or Flvcr1.
- atp c10h12n5o13p3 [cytosol] + h2o [cytosol] + phosphatidylserine [extracellular space] => H+ [cytosol] + phosphate [cytosol] + adp c10h12n5o10p2 [cytosol] + phosphatidylserine [cytosol]. phosphatidylserine flippase, encoded by Atp8a1 or Atp10a.
- atp c10h12n5o13p3 [cytosol] + h2o [cytosol] + phosphatidylserine [cytosol] => H+ [cytosol] + phosphate [cytosol] + adp c10h12n5o10p2 [cytosol] + phosphatidylserine [extracellular space]. Phosphatidylserine Transport by ABCa1, encoded by Abca1.
- atp c10h12n5o13p3 [cytosol] + h2o [cytosol] + ursocholic acid; 3alpha,7beta,12alpha-trihydroxy-5beta-cholan-24-oic acid; 3alpha,7beta,12alpha-trihydroxy-5beta-cholanic acid; 7beta-hydroxyisocholic acid; 7-epicholic acid [cytosol] => H+ [cytosol] + phosphate [cytosol] + adp c10h12n5o10p2 [cytosol] + ursocholic acid; 3alpha,7beta,12alpha-trihydroxy-5beta-cholan-24-oic acid; 3alpha,7beta,12alpha-trihydroxy-5beta-cholanic acid; 7beta-hydroxyisocholic acid; 7-epicholic acid [extracellular space]. Ursocholic acid ABC bile acid transporter, encoded by Abcc3 or Abcb11 or Abcc2 or Abcc4.
- 2 sodium [extracellular space] + ursocholic acid; 3alpha,7beta,12alpha-trihydroxy-5beta-cholan-24-oic acid; 3alpha,7beta,12alpha-trihydroxy-5beta-cholanic acid; 7beta-hydroxyisocholic acid; 7-epicholic acid [extracellular space] => 2 sodium [cytosol] + ursocholic acid; 3alpha,7beta,12alpha-trihydroxy-5beta-cholan-24-oic acid; 3alpha,7beta,12alpha-trihydroxy-5beta-cholanic acid; 7beta-hydroxyisocholic acid; 7-epicholic acid [cytosol]. Ursocholic acid transport via sodium cotransport, encoded by Slc10a1 or Slc10a2.
- calciol; (+)-vitamin d3 [cytosol] <=> calciol; (+)-vitamin d3 [extracellular space]. Vitamin D3 release, no gene assigned.
- calciol; (+)-vitamin d3 [extracellular space] => calciol; (+)-vitamin d3 [cytosol]. Vitamin D3 uptake, encoded by Got2 or Cd36.
- H+ [extracellular space] + zinc [extracellular space] => H+ [cytosol] + zinc [cytosol]. Zinc (Zn2+)-Iron (Fe2+) Permease (ZIP), TCDB:2.A.55.2.3, encoded by Slc39a12 or Slc39a4 or Slc30a8 or Slc30a10 or Slc39a13 or Slc39a8 or Slc39a14 or Slc11a1 or Slc39a9 or Slc39a6 or Slc39a5 or Slc39a3 or Slc39a11 or Slc39a10 or Slc39a1 or Slc30a9.
- zinc [cytosol] => zinc [extracellular space]. Zinc extracellular transport, encoded by Slc30a4 or Slc30a1.